1196190.3 (emmamglass/PATHGENN): Taurine and hypotaurine metabolism
Organism: Listeria monocytogenes serotype 1/2a str. 10-1047
4 reactions and 9 genes.
The model file names no subsystems; reactions are grouped by the subsystem or pathway that their identifiers have in BiGG, VMH, KEGG or MetaCyc, so a group may be only a fragment of its pathway.
The model names genes by KEGG entries, such as lmn:LM5578_1727. These are probably homologs, not this organism's own genes.

1. Acetate Kinase (Ec:2.7.2.1), EC 2.7.2.15
   Acetate + ATP ⇌ Acetylphosphate + ADP  (cytosol)
   Genes: lmn:LM5578_1727 or lmn:LM5578_1241 or achr:C2U31_11105

2. Acetyl-Coa:Phosphate Acetyltransferase, EC 2.3.1.8
   Phosphate + Acetyl-CoA ⇌ CoA + Acetylphosphate  (cytosol)
   Genes: lmo:lmo2103 or lia:JL58_06030 or rtg:NCTC13098_06494

3. 3-Sulfino-L-alanine carboxy-lyase, EC 4.1.1.15, 4.1.1.29
   3-Sulfinoalanine + H+ → Hypotaurine + CO2  (cytosol)
   Genes: lmn:LM5578_0480 or lmn:LM5578_2562 or lmn:LM5578_2629

4. 3-Sulfo-L-Alanine Carboxy-Lyase (Taurine-Forming), EC 4.1.1.-, 4.1.1.15, 4.1.1.29
   L-Cysteate + H+ → Taurine + CO2  (cytosol)
   Genes: lmn:LM5578_0480 or lmn:LM5578_2562 or lmn:LM5578_2629

Genes: lmn:LM5578_1727, lmn:LM5578_1241, achr:C2U31_11105, lmn:LM5578_0480, lmn:LM5578_2562, lmn:LM5578_2629, lmo:lmo2103, lia:JL58_06030, rtg:NCTC13098_06494